GCA_013304445.1 (dienerlab/2026_strain_course): tetrahydromonapterin biosynthesis
Organism: an organism or community that the file does not name
5 reactions and 1 gene.

1. GTP 7,8-8,9-dihydrolase (rxn00299_c0), EC 3.5.4.16
   H2O + GTP → 2 H+ + Formate + 7,8-Dihydroneopterin 3'-triphosphate  (cytosol)
   Genes: JAAITA010000015_1_38

2. formamidopyrimidine nucleoside triphosphate amidohydrolase (rxn03419_c0), EC 3.5.4.16
   H2O + Formamidopyrimidine nucleoside triphosphate ⇌ H+ + Formate + 2,5-Diaminopyrimidine nucleoside triphosphate  (cytosol)
   Genes: JAAITA010000015_1_38

3. 2,5-Diaminopyrimidine nucleoside triphosphate mutase (rxn03421_c0), EC 3.5.4.16
   2,5-Diaminopyrimidine nucleoside triphosphate ⇌ 2,5-Diamino-6-(5'-triphosphoryl-3',4'-trihydroxy-2'-oxopentyl)- amino-4-oxopyrimidine  (cytosol)
   Genes: JAAITA010000015_1_38

4. 2-Amino-4-hydroxy-6-(erythro-1,2,3-trihydroxypropyl) dihydropteridine triphosphate hydrolase (rxn03174_c0), EC 3.5.4.16
   2,5-Diamino-6-(5'-triphosphoryl-3',4'-trihydroxy-2'-oxopentyl)- amino-4-oxopyrimidine → H2O + 7,8-Dihydroneopterin 3'-triphosphate  (cytosol)
   Genes: JAAITA010000015_1_38

5. GTP 8,9-hydrolase (rxn00302_c0), EC 3.5.4.16
   H2O + GTP → H+ + Formamidopyrimidine nucleoside triphosphate  (cytosol)
   Genes: JAAITA010000015_1_38